698952.3 (emmamglass/bacterialvaginosis_interactions): Fatty acid biosynthesis
Organism: Gardnerella vaginalis 0288E
33 reactions and 5 genes.
The model file names no subsystems; reactions are grouped by the subsystem or pathway that their identifiers have in BiGG, VMH, KEGG or MetaCyc, so a group may be only a fragment of its pathway.
The model names genes by KEGG entries, such as gvg:HMPREF0421_20952. These are probably homologs, not this organism's own genes.

1. Acyl-Coenzyme A Ligase (rxn37337_c), EC 6.2.1.3
   Palmitate + ATP + CoA → Palmitoyl-CoA + PPi + AMP + H+  (cytosol)
   Genes: gvg:HMPREF0421_20952 or gvg:HMPREF0421_20805 or gvg:HMPREF0421_20727

2. 3-Oxo-Dodecanoyl-[Acyl-Carrier Protein] Reductase (rxn38489_c), EC 1.1.1.100, 2.3.1.85, 2.3.1.86
   D-3-Hydroxydodecanoyl-[acp] + NADP ⇌ 3-oxododecanoyl-acp + NADPH  (cytosol)
   Genes: gvg:HMPREF0421_21228

3. 3-oxo-dodecanoyl-[acyl-carrier protein] synthase (rxn38487_c), EC 2.3.1.179, 2.3.1.180, 2.3.1.41
   Decanoyl-ACP + Malonyl-acyl-carrierprotein- ⇌ CO2 + 3-oxododecanoyl-acp + ACP  (cytosol)
   Genes: gvg:HMPREF0421_21228

4. 3-oxoacyl-[acyl-carrier-protein] synthase (rxn31276_c), EC 2.3.1.179, 2.3.1.180, 2.3.1.41
   Myristoyl-ACP + Malonyl-acyl-carrierprotein- ⇌ 3-oxohexadecanoyl-acp + ACP + CO2  (cytosol)
   Genes: gvg:HMPREF0421_21228

5. (3R)-3-Hydroxypalmitoyl-[acyl-carrier-protein]:NADP+ oxidoreductase (rxn31257_c), EC 1.1.1.100, 2.3.1.85, 2.3.1.86
   R-3-hydroxypalmitoyl-acyl-carrierprotein- + NADP + 2 H+ ⇌ NADPH + 3-oxohexadecanoyl-acp  (cytosol)
   Genes: gvg:HMPREF0421_21228

6. Acetoacetyl-[Acyl-Carrier Protein] Synthase (rxn37965_c), EC 2.3.1.179, 2.3.1.180, 2.3.1.41
   Acetyl-ACP + Malonyl-acyl-carrierprotein- ⇌ Acetoacetyl-ACP + CO2 + ACP  (cytosol)
   Genes: gvg:HMPREF0421_21228

7. (3R)-3-Hydroxybutanoyl-[acyl-carrier protein]:NADP+ oxidoreductase (rxn31254_c), EC 1.1.1.100, 2.3.1.85, 2.3.1.86
   (R)-3-Hydroxybutanoyl-[acyl-carrier protein] + NADP ⇌ NADPH + Acetoacetyl-ACP  (cytosol)
   Genes: gvg:HMPREF0421_21228

8. 3-Oxoacyl-[Acyl-Carrier-Protein] Synthase Homolog (rxn30096_c), EC 2.3.1.-, 2.3.1.179, 2.3.1.41
   hexadecanoyl-acp + H+ + Malonyl-acyl-carrierprotein- ⇌ 3-Oxostearoyl-[acp] + CO2 + ACP  (cytosol)
   Genes: gvg:HMPREF0421_21228

9. Beta-Ketoacyl-Acp Synthetase (rxn38490_c), EC 2.3.1.179, 2.3.1.180, 2.3.1.41
   Dodecanoyl-ACP + Malonyl-acyl-carrierprotein- ⇌ CO2 + 3-oxotetradecanoyl-acp + ACP  (cytosol)
   Genes: gvg:HMPREF0421_21228

10. 3-Oxo-Meristoyl-[Acyl-Carrier Protein] Reductase (rxn38492_c), EC 1.1.1.100, 2.3.1.85, 2.3.1.86
   HMA + NADP ⇌ 3-oxotetradecanoyl-acp + NADPH  (cytosol)
   Genes: gvg:HMPREF0421_21228

11. FabD (rxn30156_c), EC 2.3.1.39, 2.3.1.85, 2.3.1.86
   Malonyl-CoA + H+ + ACP ⇌ CoA + Malonyl-acyl-carrierprotein-  (cytosol)
   Genes: gvg:HMPREF0421_21228

12. 3-oxo-decanoyl-[acyl-carrier protein] synthase (rxn38486_c), EC 2.3.1.179, 2.3.1.180, 2.3.1.41
   Octanoyl-ACP + Malonyl-acyl-carrierprotein- ⇌ 3-oxodecanoyl-acp + CO2 + ACP  (cytosol)
   Genes: gvg:HMPREF0421_21228

13. (3R)-3-Hydroxydecanoyl-[acyl-carrier-protein]:NADP+ oxidoreductase (rxn31255_c), EC 1.1.1.100, 2.3.1.85, 2.3.1.86
   (R)-3-Hydroxydecanoyl-[acyl-carrier protein] + NADP ⇌ NADPH + H+ + 3-oxodecanoyl-acp  (cytosol)
   Genes: gvg:HMPREF0421_21228

14. 3-oxoacyl-[acyl-carrier-protein] synthase III, beta-ketoacyl-ACP synthase III / 3-ketoacyl-acyl carrier protein synthase III (KAS III) (rxn31225_c), EC 2.3.1.179, 2.3.1.180, 2.3.1.38
   Acetyl-CoA + ACP ⇌ CoA + Acetyl-ACP  (cytosol)
   Genes: gvg:HMPREF0421_21228

15. 3-oxo-hexanoyl-[acyl-carrier protein] synthase (rxn38482_c), EC 2.3.1.179, 2.3.1.180, 2.3.1.41
   Butyryl-ACP + Malonyl-acyl-carrierprotein- ⇌ 3-Oxohexanoyl-[acp] + CO2 + ACP  (cytosol)
   Genes: gvg:HMPREF0421_21228

16. 3-Hydroxyhexanoyl-[Acyl-Carrier Protein] Reductase (rxn38484_c), EC 1.1.1.100, 2.3.1.85, 2.3.1.86
   NADP + D-3-Hydroxyhexanoyl-[acp] ⇌ NADPH + 3-Oxohexanoyl-[acp]  (cytosol)
   Genes: gvg:HMPREF0421_21228

17. 3-oxo-octanoyl-[acyl-carrier protein] synthase (rxn38485_c), EC 2.3.1.179, 2.3.1.180, 2.3.1.41
   H+ + Hexanoyl-ACP + Malonyl-acyl-carrierprotein- ⇌ CO2 + 3-oxooctanoyl-acp + ACP  (cytosol)
   Genes: gvg:HMPREF0421_21228

18. (3R)-3-Hydroxyoctanoyl-[acyl-carrier-protein]:NADP+ oxidoreductase (rxn31256_c), EC 1.1.1.100, 2.3.1.85, 2.3.1.86
   (R)-3-Hydroxyoctanoyl-[acyl-carrier protein] + NADP ⇌ 3-oxooctanoyl-acp + NADPH + H+  (cytosol)
   Genes: gvg:HMPREF0421_21228

19. Trans Dodec-2-Enoyl-[Acp] Reductase (rxn25749_c), EC 1.3.1.9, 2.3.1.86
   Dodecanoyl-ACP + NAD ⇌ (2E)-Dodecenoyl-[acp] + NADH + 2 H+  (cytosol)
   Genes: gvg:HMPREF0421_21228

20. Fatty-Acid Synthase (rxn31325_c), EC 2.3.1.85, 2.3.1.86, 4.2.1.58
   D-3-Hydroxydodecanoyl-[acp] ⇌ H2O + (2E)-Dodecenoyl-[acp]  (cytosol)
   Genes: gvg:HMPREF0421_21228

21. 2enoyl-acp reductase (c10:0) (rxn31272_c), EC 1.3.1.9, 2.3.1.86
   Decanoyl-ACP + NAD ⇌ (2E)-Decenoyl-[acp] + NADH + 2 H+  (cytosol)
   Genes: gvg:HMPREF0421_21228

22. Fatty-Acid Synthase (rxn31324_c), EC 2.3.1.85, 2.3.1.86, 4.2.1.58
   (R)-3-Hydroxydecanoyl-[acyl-carrier protein] ⇌ H2O + H+ + (2E)-Decenoyl-[acp]  (cytosol)
   Genes: gvg:HMPREF0421_21228

23. Fatty-Acid Synthase (rxn31323_c), EC 2.3.1.85, 2.3.1.86, 4.2.1.58
   (R)-3-Hydroxyoctanoyl-[acyl-carrier protein] ⇌ (2E)-Octenoyl-[acp] + H2O  (cytosol)
   Genes: gvg:HMPREF0421_21228

24. Trans Oct-2-Enoyl-[Acp] Reductase (rxn25746_c), EC 1.3.1.9, 2.3.1.86
   Octanoyl-ACP + NAD ⇌ NADH + H+ + (2E)-Octenoyl-[acp]  (cytosol)
   Genes: gvg:HMPREF0421_21228

25. Fatty-Acid Synthase (rxn31326_c), EC 2.3.1.85, 2.3.1.86, 4.2.1.59
   HMA ⇌ (2E)-Tetradecenoyl-[acp] + H2O  (cytosol)
   Genes: gvg:HMPREF0421_21228

26. C-acyltransferase(decarboxylating, oxoacyl- and enoyl-reducing) (rxn31275_c), EC 1.3.1.9, 2.3.1.86
   NAD + Myristoyl-ACP ⇌ NADH + 2 H+ + (2E)-Tetradecenoyl-[acp]  (cytosol)
   Genes: gvg:HMPREF0421_21228

27. 2enoyl-acp reductase (c16:0) (rxn31277_c), EC 1.3.1.9, 2.3.1.86
   NAD + hexadecanoyl-acp ⇌ (2E)-Hexadecenoyl-[acp] + NADH + H+  (cytosol)
   Genes: gvg:HMPREF0421_21228

28. Fatty-Acid Synthase (rxn31327_c), EC 2.3.1.85, 2.3.1.86, 4.2.1.61
   2 H+ + R-3-hydroxypalmitoyl-acyl-carrierprotein- ⇌ H2O + (2E)-Hexadecenoyl-[acp]  (cytosol)
   Genes: gvg:HMPREF0421_21228

29. Trans Hex-2-Enoyl-[Acp]-Reductase (rxn25745_c), EC 1.3.1.9, 2.3.1.86
   Hexanoyl-ACP + NAD ⇌ (2E)-Hexenoyl-[acp] + NADH + H+  (cytosol)
   Genes: gvg:HMPREF0421_21228

30. Fatty-Acid Synthase (rxn31322_c), EC 2.3.1.85, 2.3.1.86, 4.2.1.58
   D-3-Hydroxyhexanoyl-[acp] ⇌ H2O + (2E)-Hexenoyl-[acp]  (cytosol)
   Genes: gvg:HMPREF0421_21228

31. 2enoyl-acp reductase (c4:0) (rxn31253_c), EC 1.3.1.9, 2.3.1.86
   Butyryl-ACP + NAD ⇌ But-2-enoyl-[acyl-carrier protein] + NADH + 2 H+  (cytosol)
   Genes: gvg:HMPREF0421_21228

32. Crotonoyl-[Acyl-Carrier-Protein] Hydratase (rxn31321_c), EC 4.2.1.58
   (R)-3-Hydroxybutanoyl-[acyl-carrier protein] ⇌ H2O + But-2-enoyl-[acyl-carrier protein]  (cytosol)
   Genes: gvg:HMPREF0421_21228

33. ACCOACr (rxn38011_c), EC 6.4.1.2
   ATP + Acetyl-CoA + H2CO3 → ADP + Phosphate + H+ + Malonyl-CoA  (cytosol)
   Genes: gvg:HMPREF0421_21230